One subsystem of SRR9220134.asm1 (Gibbons-Lab/2021_microbiome_course_data), a genome-scale metabolic model of an organism or community that the file does not name: 141 reactions and 16 genes.
The model file names no subsystems; reactions are grouped by the subsystem or pathway that their identifiers have in BiGG, VMH, KEGG or MetaCyc, so a group may be only a fragment of its pathway.

1. 3R 3 Hydroxypentanoyl CoA reductase
   3-Hydroxypentoyl-CoA + NADP+ -> 3 Oxopentanoyl CoA + H+ + NADPH  (cytosol)
   Genes: k141_68_91

2. 3 Oxopentanoyl CoA thiolase
   3 Oxopentanoyl CoA + CoA -> Acetyl-CoA + Propanoyl-CoA  (cytosol)
   Genes: k141_68_90

3. Fatty acid synthase  n C80   lumped reaction, EC 2.3.1.85
   Acetyl-CoA + 8 H+ + 3 Malonyl CoA + 6 NADPH -> 3 CO2 + 4 CoA + 2 H2O + 6 NADP+ + Octanoate (n-C8:0)  (cytosol)
   Genes: k141_10_13 and k141_170_22

4. Fatty acid synthase  n C100, EC 2.3.1.85
   3 H+ + Malonyl CoA + 2 NADPH + Octanoate (n-C8:0) -> CO2 + CoA + Decanoate (n-C10:0) + H2O + 2 NADP+  (cytosol)
   Genes: k141_10_13 and k141_170_22

5. Fatty acid synthase  n C120, EC 2.3.1.85
   Decanoate (n-C10:0) + 3 H+ + Malonyl CoA + 2 NADPH -> CO2 + CoA + Dodecanoate (n-C12:0) + H2O + 2 NADP+  (cytosol)
   Genes: k141_10_13 and k141_170_22

6. Fatty acid synthase  n C140, EC 2.3.1.85
   Dodecanoate (n-C12:0) + 3 H+ + Malonyl CoA + 2 NADPH -> CO2 + CoA + H2O + 2 NADP+ + Tetradecanoate (n-C14:0)  (cytosol)
   Genes: k141_215_54 or (k141_10_13 and k141_170_22)

7. Fatty acid oxidation (tetradecanoate)
   ATP + 7 CoA + 6 FAD + 6 H2O + 6 NAD+ + Tetradecanoate (n-C14:0) -> 7 Acetyl-CoA + AMP + 6 FADH2 + 6 H+ + 6 NADH + Diphosphate  (cytosol)
   Genes: k141_110_157 and k141_53_1

8. Fatty acid synthase  n C160, EC 2.3.1.85
   3 H+ + Malonyl CoA + 2 NADPH + Tetradecanoate (n-C14:0) -> CO2 + CoA + H2O + Hexadecanoate (n-C16:0) + 2 NADP+  (cytosol)
   Genes: k141_10_13 and k141_170_22

9. Fatty acid oxidation (n-C16:0)
   ATP + 8 CoA + 7 FAD + 7 H2O + Hexadecanoate (n-C16:0) + 7 NAD+ -> 8 Acetyl-CoA + AMP + 7 FADH2 + 7 H+ + 7 NADH + Diphosphate  (cytosol)
   Genes: k141_110_157 and k141_53_1

10. Fatty acid synthase  n C180, EC 2.3.1.85
   3 H+ + Hexadecanoate (n-C16:0) + Malonyl CoA + 2 NADPH -> CO2 + CoA + H2O + 2 NADP+ + Octadecanoate (n-C18:0)  (cytosol)
   Genes: k141_10_13 and k141_170_22

11. Fatty acid oxidation (octadecanoate)
   ATP + 9 CoA + 8 FAD + 8 H2O + 8 NAD+ + Octadecanoate (n-C18:0) -> 9 Acetyl-CoA + AMP + 8 FADH2 + 8 H+ + 8 NADH + Diphosphate  (cytosol)
   Genes: k141_110_157 and k141_53_1

12. Fatty acid synthase  n C181
   4 H+ + Hexadecanoate (n-C16:0) + Malonyl CoA + 3 NADPH + O2 -> CO2 + CoA + 3 H2O + 3 NADP+ + Octadecenoate (n-C18:1)  (cytosol)
   Genes: k141_10_13 and k141_170_22

13. FAO10
   ATP + 9 CoA + 7 FAD + 8 H2O + 8 NAD+ + Octadecenoate (n-C18:1) -> 9 Acetyl-CoA + AMP + 7 FADH2 + 8 H+ + 8 NADH + Diphosphate  (cytosol)
   Genes: k141_110_157 and k141_53_1

14. Fatty acid synthase  n C161
   4 H+ + Malonyl CoA + 3 NADPH + O2 + Tetradecanoate (n-C14:0) -> CO2 + CoA + 3 H2O + Hexadecenoate (n-C16:1) + 3 NADP+  (cytosol)
   Genes: k141_10_13 and k141_170_22

15. FAO11
   ATP + 8 CoA + 6 FAD + 7 H2O + Hexadecenoate (n-C16:1) + 7 NAD+ -> 8 Acetyl-CoA + AMP + 6 FADH2 + 7 H+ + 7 NADH + Diphosphate  (cytosol)
   Genes: k141_110_157 and k141_53_1

16. Long-Chain-Fatty-Acid Coenzyme A Ligase
   ATP + CoA + Dodecanoate (n-C12:0) -> AMP + Dodecanoyl-CoA (n-C12:0CoA) + Diphosphate  (cytosol)
   Genes: k141_109_112 or k141_10_18 or k141_165_4 or k141_179_22

17. Acyl CoA dehydrogenase  acyl CoA dehydrogenase  oleicyl CoA   C181d9
   FAD + Octadecenoyl-CoA (n-C18:1CoA) <-> FADH2 + Trans cis octadeca 2 9 dienoyl CoA  (cytosol)
   Genes: k141_227_80

18. 3 hydroxyacyl CoA dehydratase  3 hydroxy  9Z  octadecenyl CoA
   S 3 hydroxy 9Z octadecenyl CoA <-> H2O + Trans cis octadeca 2 9 dienoyl CoA  (cytosol)
   Genes: k141_14_75 or k141_68_91

19. 3 hydroxyacyl CoA dehydratase  3 hydroxy  11Z  octadecenyl CoA
   3 hydroxy 11Z octadecenyl CoA <-> H2O + Trans cis octadeca 2 11 dienoyl CoA  (cytosol)
   Genes: k141_14_75 or k141_68_91

20. Acyl CoA dehydrogenase  vaccenyl CoA
   FAD + Vaccenyl coenzyme A <-> FADH2 + Trans cis octadeca 2 11 dienoyl CoA  (cytosol)
   Genes: k141_227_80

21. 3 hydroxyacyl CoA dehydratase  3 hydroxy  9Z  hexadecenyl CoA
   S 3 hydroxy 9Z hexadecenyl CoA <-> H2O + (E)-hexadec-2-enoyl-CoA  (cytosol)
   Genes: k141_14_75 or k141_68_91

22. Acyl CoA dehydrogenase  cis hexadec 9 enoyl CoA
   FAD + Hexadecenoyl-CoA (n-C16:1CoA) <-> FADH2 + (E)-hexadec-2-enoyl-CoA  (cytosol)
   Genes: k141_227_80

23. 3 hydroxyacyl CoA dehydratase  3 hydroxy  7Z  tetradecenyl CoA
   S 3 hydroxy 7Z tetradecenyl CoA <-> H2O + Trans cis tetradeca 2 7 dienoyl CoA  (cytosol)
   Genes: k141_14_75 or k141_68_91

24. Acyl CoA dehydrogenase  cis tetradec 7 enoyl CoA
   FAD + Tetradecenoyl-CoA (n-C14:1CoA) <-> FADH2 + Trans cis tetradeca 2 7 dienoyl CoA  (cytosol)
   Genes: k141_227_80

25. 3 hydroxyacyl CoA dehydratase  3 hydroxy  5Z  dodedecenyl CoA
   S 3 hydroxy 5Z dodedecenyl CoA <-> Trans cis dodedeca 2 5 dienoyl CoA + H2O  (cytosol)
   Genes: k141_14_75 or k141_68_91

26. Acyl CoA dehydrogenase  cis dodedec 5 enoyl CoA  C121d5
   Cis dodedec 5 enoyl CoA + FAD + H+ <-> Trans cis dodedeca 2 5 dienoyl CoA + FADH2  (cytosol)
   Genes: k141_227_80

27. 3 hydroxyacyl CoA dehydratase  3 hydroxy  7Z  hexadecenyl CoA
   S 3 hydroxy 7Z hexadecenyl CoA <-> H2O + Trans cis hexadeca 2 7 dienoyl CoA  (cytosol)
   Genes: k141_14_75 or k141_68_91

28. Acyl CoA dehydrogenase  cis hexadec 7 enoyl CoA
   FAD + Cis hexadec 7 enoyl CoA <-> FADH2 + Trans cis hexadeca 2 7 dienoyl CoA  (cytosol)
   Genes: k141_227_80

29. 3 hydroxyacyl CoA dehydratase  3 hydroxy  5Z  tetradecenyl CoA
   3-hydroxy-(5Z)-dodecenoyl-CoA <-> H2O + Trans cis tetradeca 2 5 dienoyl CoA  (cytosol)
   Genes: k141_14_75 or k141_68_91

30. Acyl CoA dehydrogenase  cis tetradec 5 enoyl CoA
   FAD + Cis tetradec 5 enoyl CoATetradecenoyl CoA n C141d5CoA <-> FADH2 + Trans cis tetradeca 2 5 dienoyl CoA  (cytosol)
   Genes: k141_227_80

31. 3 hydroxyacyl CoA dehydratase  3 hydroxy  6Z  octadecenyl CoA
   S 3 hydroxy 6Z octadecenyl CoA <-> H2O + Trans cis octadeca 2 6 dienoyl CoA  (cytosol)
   Genes: k141_14_75 or k141_68_91

32. Acyl CoA dehydrogenase  petroselenyl CoA
   FAD + Petroselenic coenzyme A + 2 H+ <-> FADH2 + Trans cis octadeca 2 6 dienoyl CoA  (cytosol)
   Genes: k141_227_80

33. 3 hydroxyacyl CoA dehydratase  3 hydroxy  4Z  hexadecenyl CoA
   S 3 hydroxy 4Z hexadecenyl CoA <-> H2O + Trans cis hexadeca 2 4 dienoyl CoA  (cytosol)
   Genes: k141_14_75 or k141_68_91

34. Acyl CoA dehydrogenase  cis hexadec 4 enoyl CoA
   FAD + Cis hexadec 4 enoyl CoA + H+ <-> FADH2 + Trans cis hexadeca 2 4 dienoyl CoA  (cytosol)
   Genes: k141_227_80

35. 3 hydroxyacyl CoA dehydratase  3 hydroxy  9Z 12Z  octadec dienyl CoA
   S 3 hydroxy 9Z 12Z octadecedienyl CoA <-> H2O + Trans cis cis octadeca 2 9 12 trienoyl CoA  (cytosol)
   Genes: k141_14_75 or k141_68_91

36. Acyl CoA dehydrogenase  linoleic coenzyme A
   FAD + Linoleic coenzyme A <-> FADH2 + Trans cis cis octadeca 2 9 12 trienoyl CoA + 2 H+  (cytosol)
   Genes: k141_227_80

37. 3 hydroxyacyl CoA dehydratase  3 hydroxy  7Z 10Z  hexadec dienyl CoA
   3-hydroxy-(7Z,10Z)-hexadecadienoyl-CoA <-> H2O + Trans cis cis hexadeca 2 7 10 trienoyl CoA  (cytosol)
   Genes: k141_14_75 or k141_68_91

38. Acyl CoA dehydrogenase  cis cis hexadec 7 10 dienoyl CoA
   FAD + Cis cis hexadec 7 10 dienoyl CoA <-> FADH2 + Trans cis cis hexadeca 2 7 10 trienoyl CoA  (cytosol)
   Genes: k141_227_80

39. 3 hydroxyacyl CoA dehydratase  3 hydroxy  5Z 8Z  tetradec dienyl CoA
   S 3 hydroxy 5Z 8Z tetradecedienyl CoA <-> H2O + Trans cis cis tetradec 2 5 8 trienoyl CoA  (cytosol)
   Genes: k141_14_75 or k141_68_91

40. Acyl CoA dehydrogenase  cis cis tetradec 5 8 dienoyl CoA
   FAD + Cis cis tetradec 5 8 dienoyl CoA <-> FADH2 + Trans cis cis tetradec 2 5 8 trienoyl CoA  (cytosol)
   Genes: k141_227_80

41. 3 hydroxyacyl CoA dehydratase  3 hydroxy  6Z  dodedecenyl CoA
   S 3 hydroxy 6Z dodedecenyl CoA <-> Trans cis dodedec 2 6 dienoyl CoA + H2O  (cytosol)
   Genes: k141_14_75 or k141_68_91

42. 3 hydroxyacyl CoA dehydratase  3 hydroxy  4Z  decenyl CoA
   3 Hydroxy 4Z decenoyl CoA <-> 2 trans 4 cis decadienoyl CoA + H2O  (cytosol)
   Genes: k141_14_75 or k141_68_91

43. 2 4 dienoyl CoA reductase
   2 trans 4 cis decadienoyl CoA + H+ + NADPH -> Trans-Dec-2-enoyl-CoA + NADP+  (cytosol)
   Genes: k141_222_16

44. Acyl CoA dehydrogenase  4 cis decenoyl CoA
   4 cis decenoyl CoA + FAD + 2 H+ <-> 2 trans 4 cis decadienoyl CoA + FADH2  (cytosol)
   Genes: k141_227_80

45. Fatty acid  CoA ligase  tetradecenoate, EC 6.2.1.3
   ATP + CoA + Tetradecenoate (n-C14:1) -> AMP + Diphosphate + Tetradecenoyl-CoA (n-C14:1CoA)  (cytosol)
   Genes: k141_109_112 or k141_10_18 or k141_165_4 or k141_179_22

46. Fatty acid CoA ligase  octadecenoate transport via vectoral Co A coupling
   ATP [cytosol] + CoA [cytosol] + H+ [periplasm] + Vaccenic acid [periplasm] -> AMP [cytosol] + H+ [cytosol] + Diphosphate [cytosol] + Vaccenyl coenzyme A [cytosol]
   Genes: k141_109_112

47. Palmitoyl Coenzyme A Hydrolase
   H2O + Vaccenyl coenzyme A -> CoA + H+ + Vaccenic acid  (cytosol)
   Genes: k141_231_9

48. Fatty acid CoA ligase  petroselenic acid transport via vectoral Co A coupling
   ATP [cytosol] + CoA [cytosol] + H+ [periplasm] + Petroselaidic acid [periplasm] -> AMP [cytosol] + H+ [cytosol] + Diphosphate [cytosol] + Petroselenic coenzyme A [cytosol]
   Genes: k141_109_112

49. Fatty acid CoA ligase  linoleic acid transport via vectoral Co A coupling
   ATP [cytosol] + CoA [cytosol] + H+ [periplasm] + Linoleic acid (all cis C18:2) n-6 [periplasm] -> AMP [cytosol] + H+ [cytosol] + Linoleic coenzyme A [cytosol] + Diphosphate [cytosol]
   Genes: k141_109_112

50. Linoleoyl-CoA hydrolase (18:2(9Z,12Z)), EC 3.1.2.2
   H2O + Linoleic coenzyme A -> CoA + H+ + Linoleic acid (all cis C18:2) n-6  (cytosol)
   Genes: k141_231_9

51. Fatty acid  CoA ligase  hexanoate
   ATP + CoA + Hexanoate (n-C6:0) -> AMP + Hexanoyl-CoA (n-C6:0CoA) + Diphosphate  (cytosol)
   Genes: k141_109_112

52. Fatty acid  CoA ligase  heptanoate transport via vectoral Co A coupling
   ATP [cytosol] + CoA [cytosol] + H+ [periplasm] + Heptanoate [periplasm] -> AMP [cytosol] + H+ [cytosol] + Heptanoyl-COA [cytosol] + Diphosphate [cytosol]
   Genes: k141_109_112

53. Acyl CoA dehydrogenase  heptanoyl CoA
   FAD + Heptanoyl-COA + 2 H+ <-> FADH2 + Hep 2 enoyl CoA  (cytosol)
   Genes: k141_227_80

54. 3 hydroxyacyl CoA dehydratase  3 hydroxyheptanoyl CoA
   H2O + Hep 2 enoyl CoA <-> 3 Hydroxyheptanoyl CoA  (cytosol)
   Genes: k141_14_75 or k141_68_91

55. 3 hydroxyacyl CoA dehydrogenase   3 oxoheptaryl CoA
   3 Hydroxyheptanoyl CoA + NAD+ -> 3 oxoheptanoyl CoA + H+ + NADH  (cytosol)
   Genes: k141_68_91

56. Acetyl CoA C acyltransferase  3 oxoheptaryl CoA
   3 oxoheptanoyl CoA + CoA -> Acetyl-CoA + Pentanoyl-CoA  (cytosol)
   Genes: k141_110_34 or k141_68_90

57. Fatty acid CoA thioesterase  pentanoate
   H2O + Pentanoyl-CoA -> CoA + H+ + Pentanoate  (cytosol)
   Genes: k141_231_9

58. Fatty acid  CoA ligase  pentanoate
   ATP + CoA + Pentanoate -> AMP + Diphosphate + Pentanoyl-CoA  (cytosol)
   Genes: k141_109_112

59. Fatty acid CoA thioesterase  heptanoate
   H2O + Heptanoyl-COA -> CoA + H+ + Heptanoate  (cytosol)
   Genes: k141_231_9

60. Acyl-CoA synthetase (7:0)
   ATP + CoA + Heptanoate -> AMP + Heptanoyl-COA + Diphosphate  (cytosol)
   Genes: k141_109_112

61. Fatty acid  CoA ligase  nonanoic acid transport via vectoral Co A coupling
   ATP [cytosol] + CoA [cytosol] + H+ [periplasm] + Nonanoate [periplasm] -> AMP [cytosol] + H+ [cytosol] + Nonanoyl CoA [cytosol] + Diphosphate [cytosol]
   Genes: k141_109_112

62. Acyl CoA dehydrogenase  nonanoyl CoA
   FAD + Nonanoyl CoA <-> FADH2 + Nona 2 enoyl CoA + 2 H+  (cytosol)
   Genes: k141_227_80

63. 3 hydroxyacyl CoA dehydratase  3 hydroxynonanoyl CoA
   H2O + Nona 2 enoyl CoA <-> 3 Hydroxynonanoyl CoA  (cytosol)
   Genes: k141_14_75 or k141_68_91

64. 3 hydroxyacyl CoA dehydrogenase  3 oxononaryl CoA
   3 Hydroxynonanoyl CoA + NAD+ -> 3 Oxononanoyl CoA + H+ + NADH  (cytosol)
   Genes: k141_68_91

65. Acetyl CoA C acyltransferase  3 oxononaryl CoA
   3 Oxononanoyl CoA + CoA -> Acetyl-CoA + Heptanoyl-COA  (cytosol)
   Genes: k141_110_34 or k141_68_90

66. Fatty acid CoA thioesterase  nonanoate
   H2O + Nonanoyl CoA -> CoA + H+ + Nonanoate  (cytosol)
   Genes: k141_231_9

67. Fatty acid  CoA ligase  nonanoic acid
   ATP + CoA + Nonanoate -> AMP + Nonanoyl CoA + Diphosphate  (cytosol)
   Genes: k141_109_112

68. Fatty acid  CoA ligase  Phenyl decanoate transport via vectoral Co A coupling
   ATP [cytosol] + CoA [cytosol] + H+ [periplasm] + 10 Phenyldecanoic acid [periplasm] -> AMP [cytosol] + H+ [cytosol] + Phenyl Decanoyl CoA Phe C100CoA [cytosol] + Diphosphate [cytosol]
   Genes: k141_109_112

69. Acyl CoA dehydrogenase  Phenyldecanoyl CoA
   FAD + Phenyl Decanoyl CoA Phe C100CoA + 2 H+ <-> FADH2 + Phenyl deca 2 enoyl CoA  (cytosol)
   Genes: k141_227_80

70. 3 hydroxyacyl CoA dehydratase  3 hydroxyphenyldecanoyl CoA
   H2O + Phenyl deca 2 enoyl CoA <-> 3 Hydroxyphenyldecanoyl CoA  (cytosol)
   Genes: k141_14_75 or k141_68_91

71. 3 hydroxyacyl CoA dehydrogenase  3 oxophenydecanoyl CoA
   3 Hydroxyphenyldecanoyl CoA + NAD+ -> 3 Oxophenyldecanoyl CoA + H+ + NADH  (cytosol)
   Genes: k141_68_91

72. Acetyl CoA C acyltransferase  3 oxophenyldecanoyl CoA
   3 Oxophenyldecanoyl CoA + CoA -> Acetyl-CoA + Phenyl Octanoyl CoA Phe C80CoA  (cytosol)
   Genes: k141_68_90

73. Acyl CoA dehydrogenase  Phenyloctanoyl CoA
   FAD + Phenyl Octanoyl CoA Phe C80CoA + 2 H+ <-> FADH2 + Phenyl octa 2 enoyl CoA  (cytosol)
   Genes: k141_227_80

74. 3 hydroxyacyl CoA dehydratase  3 hydroxyphenyloctanoyl CoA
   H2O + Phenyl octa 2 enoyl CoA <-> 3 Hydroxyphenyloctanoyl CoA  (cytosol)
   Genes: k141_14_75 or k141_68_91

75. 3 hydroxyacyl CoA dehydrogenase  3 oxophenyoctanoyl CoA
   3 Hydroxyphenyloctanoyl CoA + NAD+ -> 3 Oxophenyloctanoyl CoA + H+ + NADH  (cytosol)
   Genes: k141_68_91

76. Acetyl CoA C acyltransferase  3 oxophenyloctanoyl CoA
   3 Oxophenyloctanoyl CoA + CoA -> Acetyl-CoA + Phenyl Hexanoyl CoA Phe C160CoA  (cytosol)
   Genes: k141_68_90

77. Acyl CoA dehydrogenase  Phenylhexanoyl CoA
   FAD + Phenyl Hexanoyl CoA Phe C160CoA + 2 H+ <-> FADH2 + Phenyl hexa 2 enoyl CoA  (cytosol)
   Genes: k141_227_80

78. 3 hydroxyacyl CoA dehydratase  3 hydroxyphenylhexanoyl CoA
   H2O + Phenyl hexa 2 enoyl CoA <-> 3 Hydroxyphenylhexanoyl CoA  (cytosol)
   Genes: k141_14_75 or k141_68_91

79. 3 hydroxyacyl CoA dehydrogenase  3 oxophenyhexanoyl CoA
   3 Hydroxyphenylhexanoyl CoA + NAD+ -> 3 Oxophenylhexanoyl CoA + H+ + NADH  (cytosol)
   Genes: k141_68_91

80. Acetyl CoA C acyltransferase  3 oxophenylhexanoyl CoA
   3 Oxophenylhexanoyl CoA + CoA -> Acetyl-CoA + 4 Phenyl butyryl CoA Phe C4CoA  (cytosol)
   Genes: k141_68_90

81. Acyl CoA dehydrogenase  Phenylbutyryl CoA
   FAD + 4 Phenyl butyryl CoA Phe C4CoA + 2 H+ <-> FADH2 + 4 Phenyl but 2 enoyl CoA  (cytosol)
   Genes: k141_227_80

82. 3 hydroxyacyl CoA dehydratase  3 hydroxyphenylbutyryl CoA
   H2O + 4 Phenyl but 2 enoyl CoA <-> 3 Hydroxyphenylbutanoyl CoA  (cytosol)
   Genes: k141_14_75 or k141_68_91

83. 3 hydroxyacyl CoA dehydrogenase  3 oxophenybutyryl CoA
   3 Hydroxyphenylbutanoyl CoA + NAD+ -> 3 Oxophenylbutanoyl CoA + H+ + NADH  (cytosol)
   Genes: k141_68_91

84. Acetyl CoA C acyltransferase  3 oxophenylbutyryl CoA
   3 Oxophenylbutanoyl CoA + CoA -> Acetyl-CoA + Phenylacetyl-CoA  (cytosol)
   Genes: k141_68_90

85. Fatty acid  CoA ligase  Phenyl pentanoate transport via vectoral Co A coupling
   ATP [cytosol] + CoA [cytosol] + H+ [periplasm] + 5 phenylvaleric acid [periplasm] -> AMP [cytosol] + H+ [cytosol] + Diphosphate [cytosol] + Phenyl Pentanoyl CoA Phe C50CoA [cytosol]
   Genes: k141_109_112

86. Acyl CoA dehydrogenase  Phenylpentanoyl CoA
   FAD + Phenyl Pentanoyl CoA Phe C50CoA + 2 H+ <-> FADH2 + Phenyl pent 2 enoyl CoA  (cytosol)
   Genes: k141_227_80

87. 3 hydroxyacyl CoA dehydratase  3 hydroxyphenylpentanoyl CoA
   H2O + Phenyl pent 2 enoyl CoA <-> 3 Hydroxyphenylpentanoyl CoA  (cytosol)
   Genes: k141_14_75 or k141_68_91

88. 3 hydroxyacyl CoA dehydrogenase  3 oxophenypentanoyl CoA
   3 Hydroxyphenylpentanoyl CoA + NAD+ -> 3 Oxophenylpentanoyl CoA + H+ + NADH  (cytosol)
   Genes: k141_68_91

89. Acetyl CoA C acyltransferase  3 oxophenylpentaoyl CoA
   3 Oxophenylpentanoyl CoA + CoA -> Acetyl-CoA + 3 Phenyl propionyl CoA Phe C30 CoA  (cytosol)
   Genes: k141_68_90

90. Acyl CoA dehydrogenase  Phenylpropionyl CoA
   FAD + 3 Phenyl propionyl CoA Phe C30 CoA + 2 H+ <-> Cinnamoyl CoA + FADH2  (cytosol)
   Genes: k141_227_80

91. Cinnamoyl CoA Hydrolase
   Cinnamoyl CoA + H2O -> Trans-Cinnamate + CoA + H+  (cytosol)

92. Fatty acid  CoA ligase  Phenyl hexanoate transport via vectoral Co A coupling
   ATP [cytosol] + CoA [cytosol] + H+ [periplasm] + 6 Phenylhexanoic acid [periplasm] -> AMP [cytosol] + H+ [cytosol] + Phenyl Hexanoyl CoA Phe C160CoA [cytosol] + Diphosphate [cytosol]
   Genes: k141_109_112

93. Fatty acid  CoA ligase  Phenyl heptanoate transport via vectoral Co A coupling
   ATP [cytosol] + CoA [cytosol] + H+ [periplasm] + 7 Phenylheptanoic acid [periplasm] -> AMP [cytosol] + H+ [cytosol] + Phenyl Heptanoyl CoA Phe C70CoA [cytosol] + Diphosphate [cytosol]
   Genes: k141_109_112

94. Acyl CoA dehydrogenase  Phenylheptanoyl CoA
   FAD + Phenyl Heptanoyl CoA Phe C70CoA + 2 H+ <-> FADH2 + Phenyl hepta 2 enoyl CoA  (cytosol)
   Genes: k141_227_80

95. 3 hydroxyacyl CoA dehydratase  3 hydroxyphenylheptanoyl CoA
   H2O + Phenyl hepta 2 enoyl CoA <-> 3 Hydroxyphenylheptanoyl CoA  (cytosol)
   Genes: k141_14_75 or k141_68_91

96. 3 hydroxyacyl CoA dehydrogenase  3 oxophenyheptanoyl CoA
   3 Hydroxyphenylheptanoyl CoA + NAD+ -> 3 Oxophenylheptanoyl CoA + H+ + NADH  (cytosol)
   Genes: k141_68_91

97. Acetyl CoA C acyltransferase  3 oxophenylheptanoyl CoA
   3 Oxophenylheptanoyl CoA + CoA -> Acetyl-CoA + Phenyl Pentanoyl CoA Phe C50CoA  (cytosol)
   Genes: k141_68_90

98. Fatty acid  CoA ligase  Phenyl octanoate transport via vectoral Co A coupling
   ATP [cytosol] + CoA [cytosol] + H+ [periplasm] + 8 Phenyloctanoic acid [periplasm] -> AMP [cytosol] + H+ [cytosol] + Phenyl Octanoyl CoA Phe C80CoA [cytosol] + Diphosphate [cytosol]
   Genes: k141_109_112

99. Fatty acid  CoA ligase  Phenyl nonanoate transport via vectoral Co A coupling
   ATP [cytosol] + CoA [cytosol] + H+ [periplasm] + 9 Phenylnonanoic acid [periplasm] -> AMP [cytosol] + H+ [cytosol] + Phenyl nonanoyl CoA Phe C90CoA [cytosol] + Diphosphate [cytosol]
   Genes: k141_109_112

100. Acyl CoA dehydrogenase  Phenylnonanoyl CoA
   FAD + Phenyl nonanoyl CoA Phe C90CoA + 2 H+ <-> FADH2 + Phenyl nona 2 enoyl CoA  (cytosol)
   Genes: k141_227_80

101. 3 hydroxyacyl CoA dehydratase  3 hydroxyphenylnonanoyl CoA
   H2O + Phenyl nona 2 enoyl CoA <-> 3 Hydroxyphenylnonanoyl CoA  (cytosol)
   Genes: k141_14_75 or k141_68_91

102. 3 hydroxyacyl CoA dehydrogenase  3 oxophenynonanoyl CoA
   3 Hydroxyphenylnonanoyl CoA + NAD+ -> 3 Oxophenylnonanoyl CoA + H+ + NADH  (cytosol)
   Genes: k141_68_91

103. Acetyl CoA C acyltransferase  3 oxophenylnonanoyl CoA
   3 Oxophenylnonanoyl CoA + CoA -> Acetyl-CoA + Phenyl Heptanoyl CoA Phe C70CoA  (cytosol)
   Genes: k141_68_90

104. Fatty acid  CoA ligase  6 acetylthiohexanoate transport via vectoral Co A coupling
   6 acetylthiohexanoic acid [periplasm] + ATP [cytosol] + CoA [cytosol] + H+ [periplasm] -> 6 Acetylthiohexanoyl CoA [cytosol] + AMP [cytosol] + H+ [cytosol] + Diphosphate [cytosol]
   Genes: k141_109_112

105. Acyl CoA dehydrogenase  6 acetylthiohexanoyl CoA
   6 Acetylthiohexanoyl CoA + FAD + 2 H+ <-> 6 acetylthiohex 2 enoyl CoA + FADH2  (cytosol)
   Genes: k141_227_80

106. 3 hydroxyacyl CoA dehydratase  3 hydroxy 6 acetylthiohexanoyl CoA
   6 acetylthiohex 2 enoyl CoA + H2O <-> 3 Hydroxy 6 acetylthiohexanoyl CoA  (cytosol)
   Genes: k141_14_75 or k141_68_91

107. 3 hydroxyacyl CoA dehydrogenase  3 oxo 6acetylthiohexanoyl CoA
   3 Hydroxy 6 acetylthiohexanoyl CoA + NAD+ -> 3 Oxo 6 acetylthiohexanoyl CoA + H+ + NADH  (cytosol)
   Genes: k141_68_91

108. Acetyl CoA C acyltransferase  3 oxo 6 acetylthiohexanoyl CoA
   3 Oxo 6 acetylthiohexanoyl CoA + CoA -> 4 Acetylthiobutanoyl CoA + Acetyl-CoA  (cytosol)
   Genes: k141_110_34 or k141_68_90

109. Acyl CoA dehydrogenase  4 acetylthiobutanoyl CoA
   4 Acetylthiobutanoyl CoA + FAD + 2 H+ <-> 4 acetylthiobut 2 enoyl CoA + FADH2  (cytosol)
   Genes: k141_227_80

110. 3 hydroxyacyl CoA dehydratase  3 hydroxy 4 acetylthiobutanoyl CoA
   4 acetylthiobut 2 enoyl CoA + H2O <-> 3 Hydroxy 4 acetylthiobutanyl CoA  (cytosol)
   Genes: k141_14_75 or k141_68_91

111. 3 hydroxyacyl CoA dehydrogenase  3 oxo  11Z  octadecenyl CoA
   3 hydroxy 11Z octadecenyl CoA + NAD+ -> 3 oxo 11Z octadecenyl CoA + H+ + NADH  (cytosol)
   Genes: k141_68_91

112. Acetyl CoA C acyltransferase  cis hexadec 9 enoyl CoA
   3 oxo 11Z octadecenyl CoA + CoA -> Acetyl-CoA + Hexadecenoyl-CoA (n-C16:1CoA)  (cytosol)
   Genes: k141_110_34 or k141_68_90

113. 3 hydroxyacyl CoA dehydrogenase  3 oxo  9Z  hexadecenyl CoA
   S 3 hydroxy 9Z hexadecenyl CoA + NAD+ -> 3 oxo 9Z hexadecenyl CoA + H+ + NADH  (cytosol)
   Genes: k141_68_91

114. Acetyl CoA C acyltransferase  cis tetradec 7 enoyl CoA
   3 oxo 9Z hexadecenyl CoA + CoA -> Acetyl-CoA + Tetradecenoyl-CoA (n-C14:1CoA)  (cytosol)
   Genes: k141_110_34 or k141_68_90

115. 3 hydroxyacyl CoA dehydrogenase  3 oxo  7Z  tetradecenyl CoA
   S 3 hydroxy 7Z tetradecenyl CoA + NAD+ -> 3 oxo 7Z tetradecenyl CoA + H+ + NADH  (cytosol)
   Genes: k141_68_91

116. Acetyl CoA C acyltransferase  cis dodedec 5 enoyl CoA  C121d5
   3 oxo 7Z tetradecenyl CoA + CoA -> Acetyl-CoA + Cis dodedec 5 enoyl CoA  (cytosol)
   Genes: k141_110_34 or k141_68_90

117. 3 hydroxyacyl CoA dehydrogenase  3 oxo  5Z  dodedecenyl CoA
   S 3 hydroxy 5Z dodedecenyl CoA + NAD+ -> 3 oxo 5Z dodedecenyl CoA + H+ + NADH  (cytosol)
   Genes: k141_68_91

118. Acetyl CoA C acyltransferase  cis dec 3 enoyl CoA  C101d3
   3 oxo 5Z dodedecenyl CoA + CoA -> Acetyl-CoA + 1-decanoyl-CoA  (cytosol)
   Genes: k141_110_34 or k141_68_90

119. Decenyl coa cis trans isomerization  cis dec 3 enoyl CoA
   1-decanoyl-CoA -> Trans-Dec-2-enoyl-CoA + H+  (cytosol)
   Genes: k141_68_91

120. 3 hydroxyacyl CoA dehydrogenase  3 oxo  9Z  octadecenyl CoA
   S 3 hydroxy 9Z octadecenyl CoA + NAD+ -> 3 oxo 9Z octadecenyl CoA + H+ + NADH  (cytosol)
   Genes: k141_68_91

121. Acetyl CoA C acyltransferase  cis hexadec 7 enoyl CoA
   3 oxo 9Z octadecenyl CoA + CoA -> Acetyl-CoA + Cis hexadec 7 enoyl CoA  (cytosol)
   Genes: k141_110_34 or k141_68_90

122. 3 hydroxyacyl CoA dehydrogenase  3 oxo  7Z  hexadecenyl CoA
   S 3 hydroxy 7Z hexadecenyl CoA + NAD+ -> 3 oxo 7Z hexadecenyl CoA + H+ + NADH  (cytosol)
   Genes: k141_68_91

123. Acetyl CoA C acyltransferase  cis tetradec 5 enoyl CoA
   3 oxo 7Z hexadecenyl CoA + CoA -> Acetyl-CoA + Cis tetradec 5 enoyl CoATetradecenoyl CoA n C141d5CoA  (cytosol)
   Genes: k141_110_34 or k141_68_90

124. 3 hydroxyacyl CoA dehydrogenase  3 oxo  5Z  tetradecenyl CoA
   3-hydroxy-(5Z)-dodecenoyl-CoA + NAD+ -> 3 oxo 5Z tetradecenyl CoA + H+ + NADH  (cytosol)
   Genes: k141_68_91

125. Acetyl CoA C acyltransferase  cis dodedec 3 enoyl CoA  C121d3
   3 oxo 5Z tetradecenyl CoA + CoA -> Acetyl-CoA + Cis dodedec 3 enoyl CoAdodedecenoyl CoA n C121d3CoA  (cytosol)
   Genes: k141_110_34 or k141_68_90

126. Dodecenyl coa cis trans isomerization  cis dodec 3 enoyl CoA
   Cis dodedec 3 enoyl CoAdodedecenoyl CoA n C121d3CoA -> Trans-Dodec-2-enoyl-CoA  (cytosol)
   Genes: k141_68_91

127. 3 hydroxyacyl CoA dehydrogenase  3 oxo  6Z  octadecenyl CoA
   S 3 hydroxy 6Z octadecenyl CoA + NAD+ -> 3 oxo 6Z octadecenyl CoA + H+ + NADH  (cytosol)
   Genes: k141_68_91

128. Acetyl CoA C acyltransferase  cis hexadec 4 enoyl CoA
   3 oxo 6Z octadecenyl CoA + CoA -> Acetyl-CoA + Cis hexadec 4 enoyl CoA  (cytosol)
   Genes: k141_110_34 or k141_68_90

129. 3 hydroxyacyl CoA dehydrogenase  3 oxo  4Z  hexadecenyl CoA
   S 3 hydroxy 4Z hexadecenyl CoA + NAD+ -> 3 oxo 4Z hexadecenyl CoA + H+ + NADH  (cytosol)
   Genes: k141_68_91

130. Acetyl CoA C acyltransferase  cis tetradec 2 enoyl CoA
   3 oxo 4Z hexadecenyl CoA + CoA -> Acetyl-CoA + Cis tetradec 2 enoyl CoATetradecenoyl CoA n C141 2Z CoA  (cytosol)
   Genes: k141_110_34 or k141_68_90

131. Cis trans enoyl CoA isomerase  cis tetradec 2 enoyl CoA
   Cis tetradec 2 enoyl CoATetradecenoyl CoA n C141 2Z CoA <-> Trans-Tetradec-2-enoyl-CoA  (cytosol)

132. 3 hydroxyacyl CoA dehydrogenase  3 oxo  9Z 12Z  octadec dienyl CoA
   S 3 hydroxy 9Z 12Z octadecedienyl CoA + NAD+ -> 3 oxo 9Z 12Z octadec dienyl CoA + H+ + NADH  (cytosol)
   Genes: k141_68_91

133. Acetyl CoA C acyltransferase  cis cis hexadec 7 10 dienoyl CoA
   3 oxo 9Z 12Z octadec dienyl CoA + CoA -> Acetyl-CoA + Cis cis hexadec 7 10 dienoyl CoA  (cytosol)
   Genes: k141_110_34 or k141_68_90

134. 3 hydroxyacyl CoA dehydrogenase  3 oxo  7Z 10Z  hexadec dienyl CoA
   3-hydroxy-(7Z,10Z)-hexadecadienoyl-CoA + NAD+ -> 3-oxo-(7Z,10Z)-hexadecadienoyl-CoA + H+ + NADH  (cytosol)
   Genes: k141_68_91

135. Acetyl CoA C acyltransferase  cis cis tetradec 5 8 dienoyl CoA
   3-oxo-(7Z,10Z)-hexadecadienoyl-CoA + CoA -> Acetyl-CoA + Cis cis tetradec 5 8 dienoyl CoA  (cytosol)
   Genes: k141_110_34 or k141_68_90

136. 3 hydroxyacyl CoA dehydrogenase  3 oxo  5Z 8Z  tetradec dienyl CoA
   S 3 hydroxy 5Z 8Z tetradecedienyl CoA + NAD+ -> 3 oxo 5Z 8Z tetradec dienyl CoA + H+ + NADH  (cytosol)
   Genes: k141_68_91

137. Acetyl CoA C acyltransferase  cis cis dodedec 3 6 dienoyl CoA
   3 oxo 5Z 8Z tetradec dienyl CoA + CoA -> Acetyl-CoA + Cis cis dodedec 3 6 dienoyl CoA  (cytosol)
   Genes: k141_110_34 or k141_68_90

138. Cis trans isomerization  cis trans isomerization  3Z 6Z dodec dienoyl CoA
   Cis cis dodedec 3 6 dienoyl CoA -> Trans cis dodedec 2 6 dienoyl CoA  (cytosol)
   Genes: k141_68_91

139. 3 hydroxyacyl CoA dehydrogenase  3 oxo  6Z  dodedecenyl CoA
   S 3 hydroxy 6Z dodedecenyl CoA + NAD+ -> 3 oxo 6Z dodedecenyl CoA + H+ + NADH  (cytosol)
   Genes: k141_68_91

140. Acetyl CoA C acyltransferase  4 cis decenoyl CoA
   3 oxo 6Z dodedecenyl CoA + CoA -> Acetyl-CoA + 4 cis decenoyl CoA  (cytosol)
   Genes: k141_110_34 or k141_68_90

141. 3 hydroxyacyl CoA dehydrogenase  3 oxo  4Z  decenyl CoA
   3 Hydroxy 4Z decenoyl CoA + NAD+ -> 3 oxo 4Z decenoyl CoA + H+ + NADH  (cytosol)
   Genes: k141_68_91

Subsystem: Fatty Acid Metabolism